AGORA2 Bacteroides sp 1 1 30: genome-scale metabolic model of Bacteroides sp 1 1 30 (version 2.01)
AGORA2 reconstructs the metabolism of human-associated microbes: drafts from KBase/ModelSEED refined with the DEMETER pipeline (Heinken et al. 2023, PMID 36658342).

The model has 2520 reactions, 2078 metabolites and 808 genes. Metabolites by compartment: cytosol 1238, extracellular space 420, periplasm 420.

Subsystems (reactions, genes):
- Transport, periplasmatic: 831, 0
- Exchange/demand reaction: 434, 106
- Drug metabolism: 351, 6
- Fatty acid synthesis: 115, 18
- Glycerophospholipid metabolism: 109, 24
- Nucleotide interconversion: 62, 34
- Folate metabolism: 31, 31
- Lipopolysaccharide biosynthesis: 30, 14
- Cell wall biosynthesis: 29, 19
- Valine, leucine, and isoleucine metabolism: 24, 16
- Glycolysis/gluconeogenesis: 24, 39
- Glycine, serine, alanine, and threonine metabolism: 21, 22
- Pentose phosphate pathway: 20, 23
- Peptide metabolism: 18, 4
- Biotin metabolism: 17, 9
- Arginine and proline metabolism: 17, 19
- Citric acid cycle: 17, 21
- Methionine and cysteine metabolism: 17, 20
- NAD metabolism: 15, 14
- Pentose and glucuronate interconversions: 14, 18
- Pyruvate metabolism: 14, 17
- Histidine metabolism: 14, 15
- Fructose and mannose metabolism: 14, 20
- Vitamin B6 metabolism: 13, 13
- Aminosugar metabolism: 13, 34
- Ubiquinone and other terpenoid-quinone biosynthesis: 13, 13
- Vitamin B2 metabolism: 13, 13
- Reactions with no subsystem: 13, 5
- Purine synthesis: 12, 12
- Starch and sucrose metabolism: 12, 20
- CoA synthesis: 11, 8
- Thiamine metabolism: 11, 14
- Alanine and aspartate metabolism: 11, 21
- Pyrimidine synthesis: 11, 19
- Phenylalanine metabolism: 11, 16
- Glutamate metabolism: 10, 13
- Tryptophan metabolism: 10, 14
- Terpenoid backbone biosynthesis: 10, 8
- Pyrimidine catabolism: 10, 9
- Lysine metabolism: 9, 10
- Purine catabolism: 8, 7
- Bile acid metabolism: 6, 1
- Urea cycle: 6, 5
- Tyrosine metabolism: 5, 10
- Plant polysaccharide degradation: 5, 8
- Glyoxylate and dicarboxylate metabolism: 5, 4
- Inositol phosphate metabolism: 5, 5
- Propanoate metabolism: 5, 6
- Nucleotide salvage pathway: 4, 3
- Galactose metabolism: 4, 33
- Unassigned: 4, 7
- Fatty acid oxidation: 3, 9
- Vitamin B12 metabolism: 3, 2
- ROS detoxification: 3, 3
- Butanoate metabolism: 2, 4
- Cholesterol metabolism: 2, 2
- Nucleotide sugar metabolism: 2, 3
- Oxidative phosphorylation: 2, 0
- Others: 2, 3
- Sulfur metabolism: 2, 3
- Aminobenzoate degradation: 1, 3
- Glutathione metabolism: 1, 4
- Beta-alanine metabolism: 1, 1
- Benzoate degradation: 1, 2
- Heparan sulfate degradation: 1, 3
- tRNA Charging: 1, 1
- Tetrahydrobiopterin metabolism: 1, 1
- Miscellaneous: 1, 1
- Squalene and cholesterol synthesis: 1, 1
- Lipoate metabolism: 1, 1
- Zeatin biosynthesis: 1, 1

Biomass reaction biomass530: 0.0078094 acyl carrier protein + 0.092476 Peptidoglycan polymer (n subunits) + 0.50006 L-alanine + 0.0078094 S-Adenosyl-L-methionine + 0.28827 L-arginine + 0.23468 L-asparagine + 0.23468 L-aspartate + 40.1701 ATP + 0.0078094 calcium(2+) + 0.0078094 Chloride + 0.0078094 Coenzyme A + 0.0078094 Co2+ + 0.025039 core oligosaccharide lipid A + 0.12988 CTP + 0.0078094 Cu2+ + 0.08898 L-cysteine + 0.96201 dCTP + 0.96201 dGTP + DNA replication + 0.02504 dTDP-L-rhamnose + 0.0078094 Flavin adenine dinucleotide oxidized + 0.0078094 Fe2+ + 0.0078094 Fe3+ + 0.25601 L-glutamine + 0.25601 L-glutamate + 0.5958 Glycine + 0.2091 GTP + 34.7965 Water + 0.092623 L-histidine + 0.28255 L-isoleucine + 0.0078094 potassium + 0.02504 KDO(2)-lipid IV(A) with laurate + 0.43866 L-leucine + 0.33355 L-lysine + 0.14934 L-methionine + 0.0078094 magnesium + 0.0078094 Mn2+ + 0.0078094 Nicotinamide adenine dinucleotide + 0.0078094 Nicotinamide adenine dinucleotide phosphate + 0.18056 L-phenylalanine + 0.21543 L-proline + Protein biosynthesis + 0.0078094 Pyridoxal 5-phosphate + 0.0078094 Riboflavin + RNA transcription + 0.2097 L-serine + 0.0078094 sulfate + 0.24665 L-threonine + 0.055157 L-tryptophan + 0.13425 L-tyrosine + 0.092476 Undecaprenyl diphosphate + 0.14027 UTP + 0.4116 L-valine + 0.0078094 Zinc => 0.092476 Peptidoglycan polymer (n-1 subunits) + 40 ADP + 0.0078094 apoprotein + Produced biomass + 0.93924 dATP + 0.93924 dTTP + 40 proton + 39.9922 hydrogenphosphate + 0.60384 Diphosphate